Universal-model-MNXref-all (YunliEricHsieh/IMIC): Reactions with no subsystem (part 173 of 226)
Organism: an organism or community that the file does not name
64337 reactions.

47577. MNXR158474_c
   calciol <-> 7-dehydrocholesterol  (cytosol)

47578. MNXR179609_c
   5alpha-cholest-8-en-3beta-ol + O2 + NADPH <-> NADP(+) + 7-dehydrocholesterol  (cytosol)

47579. MNXR168993_c
   17beta-hydroxy-5beta-estran-3-one + NADP(+) <-> H(+) + 17beta-hydroxyestr-4-en-3-one + NADPH  (cytosol)

47580. MNXR169079_c
   2 H(+) + Delta(1)-pyrroline-(4S)-hydroxy-2-carboxylate + NADPH <-> NADP(+) + cis-4-hydroxy-L-proline  (cytosol)

47581. MNXR169081_c
   iso-precytochalasin + NADP(+) + H2O <-> H(+) + ketocytochalasin + O2 + NADPH  (cytosol)

47582. MNXR169082_c
   H(+) + iso-precytochalasin + O2 + NADPH <-> cytochalasin Z16 + NADP(+) + H2O  (cytosol)

47583. MNXR169333_c
   L-methionyl-[protein] + O2 + NADPH <-> L-methionyl-S-oxide-[protein] + NADP(+) + H2O  (cytosol)

47584. MNXR169385_c
   L-methionyl(47)-[F-actin] + O2 + NADPH <-> L-methionyl(47)-(R)-S-oxide-[F-actin] + NADP(+) + H2O  (cytosol)

47585. MNXR169388_c
   CO2 + NADP(+) + violacein + 2 H2O <-> 2 H(+) + 2 O2 + NADPH + protoviolaceinate  (cytosol)

47586. MNXR118035_c
   CO2 + proviolacein + H2O <-> H(+) + O2 + protoviolaceinate  (cytosol)

47587. MNXR169387_c
   2 H(+) + NADH + 2 O2 + protoviolaceinate <-> CO2 + NAD(+) + violacein + 2 H2O  (cytosol)

47588. MNXR114436_c
   CO2 + violacein + H2O <-> H(+) + O2 + violaceinate  (cytosol)

47589. MNXR168129_c
   H(+) + NADH + 17beta-hydroxy-5alpha-androstan-3-one <-> 5alpha-androstane-3beta,17beta-diol + NAD(+)  (cytosol)

47590. MNXR172783_c
   5alpha-androstane-3beta,17beta-diol + NADP(+) <-> 5alpha-Androstane-3beta-ol-17-one + NADPH  (cytosol)

47591. MNXR172427_c
   NADH + 5alpha-androstan-3,17-dione <-> 5alpha-Androstane-3beta-ol-17-one + NAD(+)  (cytosol)

47592. MNXR168252_c
   NADH + 2 oxidized <-> 2 reduced + NAD(+)  (cytosol)

47593. MNXR168424_c
   H(+) + NADH + 3-oxochola-1,4-dien-22-oyl-CoA <-> 3-oxochol-4-en-22-oyl-CoA + NAD(+)  (cytosol)

47594. MNXR168781_c
   H(+) + NADH + 3-oxochol-4-en-22-oyl-CoA + O2 <-> 9alpha-hydroxy-3-oxochol-4-en-22-oyl-CoA + NAD(+) + H2O  (cytosol)

47595. MNXR185594_c
   9alpha-hydroxy-3-oxochol-4-en-22-oyl-CoA + 2 Oxidized-ferredoxins + H2O <-> 2 Reduced-ferredoxins + 3-oxochol-4-en-22-oyl-CoA + O2  (cytosol)

47596. MNXR185376_c
   chlorophyllide a + ATP + 2 Reduced-ferredoxins + H2O <-> ADP + 2 Oxidized-ferredoxins + 3-Vinylbacteriochlorophyllide a + phosphate  (cytosol)

47597. MNXR185399_c
   a [ThiI sulfur-carrier protein]-L-cysteine + 2 Oxidized-ferredoxins + AMP + Thiocarboxyadenylated-ThiS-Proteins <-> C15812 + 2 Reduced-ferredoxins + a carboxy-adenylated-[ThiS sulfur-carrier protein]  (cytosol)

47598. MNXR135558_c
   C15812 + C15813 <-> C15814  (cytosol)

47599. MNXR135559_c
   C15814 <-> C15815  (cytosol)

47600. MNXR184300_c
   a 5-taurinomethyluridine in tRNA + C15812 + ATP + a reduced unknown two electron carrier <-> diphosphate + a 5-taurinomethyl-2-thiouridine in tRNA + an [L-cysteine desulfurase] + AMP + Acceptor  (cytosol)

47601. MNXR183932_c
   (2R,3E)-phycocyanobilin + an [L-cysteine desulfurase] <-> Beta-Phycoerythrocyanins-PCB155  (cytosol)

47602. MNXR184054_c
   (2R,3E)-phycocyanobilin + an [L-cysteine desulfurase] <-> Alpha-C-phycocyanin-PCB84  (cytosol)

47603. MNXR184063_c
   S-SAMP-SAP-E1-L-cysteine + diphosphate + AMP <-> ATP + an [L-cysteine desulfurase] + N-Alkylglycine  (cytosol)

47604. MNXR184121_c
   (2R,3E)-phycocyanobilin + an [L-cysteine desulfurase] <-> Beta-Phycoerythrocyanins-PCB84  (cytosol)

47605. MNXR184205_c
   an [L-cysteine desulfurase] + 5-carboxy-1-(5-O-phospho-beta-D-ribofuranosyl)pyridinium-3-carbonyl adenylate <-> AMP + S-[5-carboxy-1-(5-O-phospho-beta-D-ribofuranosyl)pyridinium-3-carbonyl]-L-cysteine residue  (cytosol)

47606. MNXR164167_c
   a [LarE]-L-cysteine + 5-carboxy-1-(5-O-phospho-beta-D-ribofuranosyl)pyridinium-3-carbonyl adenylate <-> AMP + S-[5-carboxy-1-(5-O-phospho-beta-D-ribofuranosyl)pyridinium-3-carbonyl]-L-cysteine residue  (cytosol)

47607. MNXR185870_c
   dehydroalanine residue + pyridinium-3-carboxylate-5-thiocarboxylate mononucleotide <-> S-[5-carboxy-1-(5-O-phospho-beta-D-ribofuranosyl)pyridinium-3-carbonyl]-L-cysteine residue  (cytosol)

47608. MNXR184292_c
   S-ubiquitinyl-UCP-RBR-E3-L-cysteine + Protein-L-lysine <-> an [L-cysteine desulfurase] + N6-monoubiquitinyl-[protein]-L-lysine  (cytosol)

47609. MNXR184595_c
   L-alanine + C15812 <-> an [L-cysteine desulfurase] + L-cysteine  (cytosol)

47610. MNXR184827_c
   a sulfurated + an [L-cysteine desulfurase] <-> C15812 + an unsulfurated  (cytosol)

47611. MNXR184809_c
   SoxY-Thiocysteine-Sulfate + H2O <-> C15812 + sulfate  (cytosol)

47612. MNXR184897_c
   hydrogen sulfide + an [L-cysteine desulfurase] + Ox-Thioredoxin <-> C15812 + Red-Thioredoxin  (cytosol)

47613. MNXR185162_c
   C15812 <-> an [L-cysteine desulfurase]  (cytosol)

47614. MNXR184834_c
   S-ubiquitinyl-E3-independent-E2-Cys + Protein-L-lysine <-> an [L-cysteine desulfurase] + N6-monoubiquitinyl-[protein]-L-lysine  (cytosol)

47615. MNXR184884_c
   FeS-Cluster-Co-Chaperones + CD-SP-2Fe2S-Complex <-> Co-chaperone-SP-2Fe2S-Complex + an [L-cysteine desulfurase]  (cytosol)

47616. MNXR184891_c
   (3E)-phycoerythrobilin + an [L-cysteine desulfurase] <-> alpha-C-phycoerythrins-PEB84  (cytosol)

47617. MNXR184896_c
   S-ubiquitinyl-UAP-E1-L-cysteine + N-Terminal amino acid <-> an [L-cysteine desulfurase] + N-terminal-ubiquitinyl-proteins  (cytosol)

47618. MNXR184917_c
   S-ubiquitinyl-UCP-E2-L-cysteine + BCCP-monomers <-> an [L-cysteine desulfurase] + N6-monoubiquitinyl-[protein]-L-lysine  (cytosol)

47619. MNXR184994_c
   S-ubiquitinyl-UAP-E1-L-cysteine + Protein-L-lysine <-> an [L-cysteine desulfurase] + N6-monoubiquitinyl-[protein]-L-lysine  (cytosol)

47620. MNXR185407_c
   S-ubiquitinyl-UCP-E2-L-cysteine + Protein-L-lysine <-> an [L-cysteine desulfurase] + N6-monoubiquitinyl-[protein]-L-lysine  (cytosol)

47621. MNXR185419_c
   a [ThiI sulfur-carrier protein]-L-cysteine <-> an [L-cysteine desulfurase]  (cytosol)

47622. MNXR185506_c
   hydrogen sulfide + L-3-oxoalanine residue + Disulfides + H2O <-> an [L-cysteine desulfurase] + 2 Thiols + O2  (cytosol)

47623. MNXR185679_c
   C15812 + a reduced unknown two electron carrier + a carboxy-adenylated-[ThiS sulfur-carrier protein] <-> an [L-cysteine desulfurase] + AMP + Thiocarboxyadenylated-ThiS-Proteins + Acceptor  (cytosol)

47624. MNXR185682_c
   (2R,3E)-phycocyanobilin + an [L-cysteine desulfurase] <-> Beta-C-phycocyanin-PCB155  (cytosol)

47625. MNXR185789_c
   S-SAMP-SAP-E1-L-cysteine + AMP <-> adenylylcarboxyglycine residue + an [L-cysteine desulfurase]  (cytosol)

47626. MNXR164029_c
   diphosphate + adenylylcarboxyglycine residue <-> a [SAMP] C-terminal glycine + ATP  (cytosol)

47627. MNXR164078_c
   an [E1 SAMP-activating enzyme]-L-cysteine + a [SAMP] C-terminal glycine + ATP <-> diphosphate + AMP + an S-[SAMP]-[E1 SAMP-activating enzyme]-L-cysteine  (cytosol)

47628. MNXR164030_c
   an [E1 SAMP-activating enzyme]-L-cysteine + adenylylcarboxyglycine residue <-> AMP + an S-[SAMP]-[E1 SAMP-activating enzyme]-L-cysteine  (cytosol)

47629. MNXR186751_c
   diphosphate + adenylylcarboxyglycine residue <-> ATP + N-Alkylglycine  (cytosol)

47630. MNXR185185_c
   N6-monoubiquitinyl-[protein]-L-lysine + H2O <-> Protein-L-lysine + N-Alkylglycine  (cytosol)

47631. MNXR176615_c
   2 CO2 + 2 succinate + Protein-L-lysine + 2 formaldehyde <-> 2 2-oxoglutarate + Protein N6,N6-dimethyl-L-lysine + 2 O2  (cytosol)

47632. MNXR174225_c
   a [2-oxoglutarate dehydrogenase E2 protein] N6-S-succinyldihydrolipoyl-L-lysine + CO2 <-> 2-oxoglutarate + Oxo-glutarate-dehydrogenase-lipoyl  (cytosol)

47633. MNXR175661_c
   CO2 + succinate + (5R)-5-hydroxy-L-lysine residue <-> 2-oxoglutarate + PROCOLLAGEN-L-LYSINE + O2  (cytosol)

47634. MNXR175983_c
   HIF-Alpha + 2-oxoglutarate + O2 <-> CO2 + 4-hydroxy-L-proline-HIF-Alpha + succinate  (cytosol)

47635. MNXR172023_c
   12 NADH + 3 succinate <-> 4 pyruvate + 12 NAD(+)  (cytosol)

47636. MNXR175538_c
   pyruvate + a reduced unknown two electron carrier <-> (S)-lactate + Acceptor  (cytosol)

47637. MNXR178453_c
   CPLX0-7689 <-> EG11962-MONOMER + (S)-lactate  (cytosol)

47638. MNXR179372_c
   NADH + (S)-lactate <-> (S)-lactaldehyde + NAD(+)  (cytosol)

47639. MNXR166038_c
   L-rhamnulose 1-phosphate <-> (S)-lactaldehyde + dihydroxyacetone phosphate  (cytosol)

47640. MNXR173144_c
   (S)-lactaldehyde + H2O <-> glycerol  (cytosol)

47641. MNXR162768_c
   Sulphoquinovose + glycerol <-> 1-(?-D-sulfoquinovosyl)glycerol + H2O  (cytosol)

47642. MNXR165617_c
   diphosphate + glycerol <-> H(+) + glycerol 1-phosphate + phosphate  (cytosol)

47643. MNXR166798_c
   a 2-acylglycerol + H2O <-> a carboxylate + glycerol  (cytosol)

47644. MNXR166178_c
   an acylcholine + H2O <-> a carboxylate + choline  (cytosol)

47645. MNXR166815_c
   a 1,2-diacyl-sn-glycero-3-phospho-L-serine + 2 H2O <-> 2 a carboxylate + sn-glycero-3-phospho-L-serine  (cytosol)

47646. MNXR166885_c
   lanosteryl ester + H2O <-> lanosterol + a carboxylate  (cytosol)

47647. MNXR177918_c
   H(+) + O2 + lanosterol + NADPH <-> NADP(+) + 32-Hydroxylanosterol + H2O  (cytosol)

47648. MNXR169390_c
   CO2 + NADP(+) + deoxyviolacein + 2 H2O <-> 2 H(+) + 2 O2 + NADPH + protodeoxyviolaceinate  (cytosol)

47649. MNXR169391_c
   CO2 + NADP(+) + proviolacein + 2 H2O <-> 2 H(+) + 2 O2 + NADPH + protodeoxyviolaceinate  (cytosol)

47650. MNXR169392_c
   2 H(+) + NADH + 2 O2 + protodeoxyviolaceinate <-> CO2 + NAD(+) + proviolacein + 2 H2O  (cytosol)

47651. MNXR168447_c
   NADH + 2-arylpropionate <-> a 2-methyl-branched fatty aldehyde + NAD(+) + H2O  (cytosol)

47652. MNXR166405_c
   a 2-hydroxy-3-methyl fatty acyl-CoA <-> a 2-methyl-branched fatty aldehyde + formyl-CoA  (cytosol)

47653. MNXR172262_c
   acetyl-CoA + formate <-> acetate + formyl-CoA  (cytosol)

47654. MNXR171146_c
   H(+) + acetate + (-)-tabersonine <-> dihydroprecondylocarpine acetate  (cytosol)

47655. MNXR171147_c
   acetate + NADP(+) + (+)-vincadifformine <-> NADPH + dihydroprecondylocarpine acetate  (cytosol)

47656. MNXR171269_c
   2,4-diacetylphloroglucinol + H2O <-> acetate + 2-acetylphloroglucinol  (cytosol)

47657. MNXR172093_c
   N-Acetyl-alpha-D-glucosaminyl L-malate + H2O <-> alpha-D-Glucosaminyl L-malate + acetate  (cytosol)

47658. MNXR172107_c
   N-Acetylglucosamine malate + H2O <-> acetate + Glucosamine malate  (cytosol)

47659. MNXR172110_c
   acetylated Chitosan + H2O <-> acetate + Chitosan  (cytosol)

47660. MNXR172111_c
   acetylated Xylan + H2O <-> acetate + Xylan  (cytosol)

47661. MNXR172232_c
   GDP + acetyl-CoA + phosphate <-> GTP + acetate + CoA  (cytosol)

47662. MNXR172263_c
   Fumaryl-CoA + acetate <-> acetyl-CoA + fumarate  (cytosol)

47663. MNXR165189_c
   acetyl-CoA + deslanoside <-> Lanatoside C + CoA  (cytosol)

47664. MNXR165192_c
   acetyl-CoA + gitoxigenin <-> oleandrigenin + CoA  (cytosol)

47665. MNXR165258_c
   acetyl-CoA + alpha-L-Fuc-(1->3)-alpha-D-Glc-PP-Und <-> CoA + 2/3-O-Ac-alpha-L-Fuc-(1->3)-alpha-D-Glc-PP-Und  (cytosol)

47666. MNXR165261_c
   acetyl-CoA + alpha-D-Gal-(1->3)-alpha-L-Fuc-(1->4)-2/3-O-Ac-alpha-L-Fuc-(1->3)-alpha-D-Glc-PP-Und <-> CoA + 2-O-Ac-alpha-D-Gal-(1->3)-alpha-L-Fuc-(1->4)-2/3-O-Ac-alpha-L-Fuc-(1->3)-alpha-D-Glc-PP-Und  (cytosol)

47667. MNXR165341_c
   acetyl-CoA + O-acetyl-L-serine <-> H(+) + CoA + N,O-bisacetyl-L-serine  (cytosol)

47668. MNXR165360_c
   an acetyl-[acp domain within a fatty acid synthase] + CoA <-> a holo-[acyl carrier protein] domain within a fatty acid synthase + acetyl-CoA  (cytosol)

47669. MNXR193357_c
   a holo-[acyl carrier protein] domain within a fatty acid synthase + dodecanoyl-CoA <-> dodecanoyl-pantetheine-4-phosphoryl-serine residue + CoA  (cytosol)

47670. MNXR165091_c
   dodecanoyl-pantetheine-4-phosphoryl-serine residue + alpha-Kdo-(2->4)-alpha-Kdo-(2->6)-(lauroyl)-lipid IVA (P. putida) <-> a soluble [acyl-carrier protein] + alpha-Kdo-(2->4)-alpha-Kdo-(2->6)-lipid A form C (P. putida)  (cytosol)

47671. MNXR164485_c
   a soluble [acyl-carrier protein] + mupirocin P <-> mupirocin P-[acp] + H2O  (cytosol)

47672. MNXR186862_c
   ACP + mupirocin P <-> mupirocin P-[acp] + H2O  (cytosol)

47673. MNXR187584_c
   2 Oxidized-ferredoxins + mupirocin P-[acp] + 2 H2O <-> 2 Reduced-ferredoxins + O2 + pseudomonic acid B-[mAcpE]  (cytosol)

47674. MNXR185400_c
   2 Oxidized-ferredoxins + 1-18:3-2-16:1-monogalactosyldiacylglycerol + 2 H2O <-> 1-18:2-2-16:1-monogalactosyldiacylglycerol + 2 Reduced-ferredoxins + O2  (cytosol)

47675. MNXR177159_c
   1-18:2-2-16:1-monogalactosyldiacylglycerol <-> 1-18:1-2-16:1-monogalactosyldiacylglycerol  (cytosol)

47676. MNXR177160_c
   1-18:2-2-16:1-monogalactosyldiacylglycerol <-> 1-18:3-2-16:1-monogalactosyldiacylglycerol  (cytosol)

47677. MNXR177170_c
   1-18:3-2-16:1-monogalactosyldiacylglycerol <-> 1-(9Z,12Z,15Z-octadecatrienoyl)-2-hexadecanoyl-3-beta-D-galactosyl-sn-glycerol  (cytosol)

47678. MNXR177158_c
   1-(9Z,12Z-octadecadienoyl)-2-hexadecanoyl-3-beta-D-galactosyl-sn-glycerol <-> 1-(9Z,12Z,15Z-octadecatrienoyl)-2-hexadecanoyl-3-beta-D-galactosyl-sn-glycerol  (cytosol)

47679. MNXR187970_c
   2 Oxidized-ferredoxins + 1-(9Z,12Z,15Z-octadecatrienoyl)-2-hexadecanoyl-3-beta-D-galactosyl-sn-glycerol + 2 H2O <-> 2 Reduced-ferredoxins + O2 + 1-(9Z,12Z-octadecadienoyl)-2-hexadecanoyl-3-beta-D-galactosyl-sn-glycerol  (cytosol)

47680. MNXR185420_c
   2-methylpropanoyl-CoA + CO2 + 2 Reduced-ferredoxins <-> 2 Oxidized-ferredoxins + CoA + 3-methyl-2-oxobutanoate  (cytosol)

47681. MNXR185425_c
   (25S)-3-oxocholest-4-en-26-ol + 2 Reduced-ferredoxins + O2 <-> 2 Oxidized-ferredoxins + (25S)-3-oxocholest-4-en-26-al + 2 H2O  (cytosol)

47682. MNXR185453_c
   epoxypheophorbide a + 2 Oxidized-ferredoxins + H2O <-> pheophorbide a + 2 Reduced-ferredoxins + O2  (cytosol)

47683. MNXR177197_c
   pheophorbide a + phytol <-> Pheophytins + H2O  (cytosol)

47684. MNXR179535_c
   pheophorbide a + phytol <-> Pheophytins  (cytosol)

47685. MNXR180054_c
   chlorophyll a <-> Pheophytins  (cytosol)

47686. MNXR179507_c
   pheophorbide a + 2 O2 <-> Red chlorophyll catabolite  (cytosol)

47687. MNXR173625_c
   NADP(+) + Primary fluorescent chlorophyll catabolite <-> Red chlorophyll catabolite + NADPH  (cytosol)

47688. MNXR179508_c
   Primary fluorescent chlorophyll catabolite <-> Red chlorophyll catabolite  (cytosol)

47689. MNXR183908_c
   epoxypheophorbide a + H2O <-> Red chlorophyll catabolite  (cytosol)

47690. MNXR187334_c
   pheophorbide a + 2 Reduced-ferredoxins + O2 <-> 2 Oxidized-ferredoxins + Red chlorophyll catabolite  (cytosol)

47691. MNXR185458_c
   unsaturated archaetidylglycerol + 16 Reduced-ferredoxins <-> 16 Oxidized-ferredoxins + saturated archaetidylglycerol  (cytosol)

47692. MNXR185475_c
   butyl formate + N-(2,6-diethylphenyl)-2-chloroacetamide + 2 Oxidized-ferredoxins + H2O <-> butachlor + 2 Reduced-ferredoxins + O2  (cytosol)

47693. MNXR185582_c
   2 Oxidized-ferredoxins + 1-alpha-linolenoyl-2-(3E)-hexadecenoyl-phosphatidylglycerol + 2 H2O <-> 2 Reduced-ferredoxins + O2 + 1-(9Z,12Z,15Z-octadecatrienoyl)-2-hexadecanoyl-sn-glycero-3-phospho-(1'-sn-glycerol)  (cytosol)

47694. MNXR185583_c
   a (4Z,9Z)-hexadec-4,9-dienoyl-[acp] + 2 Oxidized-ferredoxins + 2 H2O <-> O-(S-9Z-hexadecenoylpantetheine-4'-phosphoryl)-L-serine residue + 2 Reduced-ferredoxins + O2  (cytosol)

47695. MNXR185748_c
   1-hexadecanoyl-2-(9Z-hexadecenoyl)--sn-glycerol-3-phosphate + ACP <-> O-(S-9Z-hexadecenoylpantetheine-4'-phosphoryl)-L-serine residue + 1-hexadecanoyl-sn-glycero-3-phosphate  (cytosol)

47696. MNXR166838_c
   (9Z)-octadecenoyl-CoA + 1-hexadecanoyl-sn-glycero-3-phosphate <-> CoA + 1-hexadecanoyl-2-(9Z-octadecenoyl)-sn-glycero-3-phosphate  (cytosol)

47697. MNXR167907_c
   H(+) + hexadecanoate + 2-(9Z-octadecenoyl)-sn-glycero-3-phosphate <-> 1-hexadecanoyl-2-(9Z-octadecenoyl)-sn-glycero-3-phosphate + H2O  (cytosol)

47698. MNXR167971_c
   1-hexadecanoyl-2-(9Z-octadecenoyl)-sn-glycerol + phosphate <-> 1-hexadecanoyl-2-(9Z-octadecenoyl)-sn-glycero-3-phosphate + H2O  (cytosol)

47699. MNXR168192_c
   hexadecanoyl-CoA + 1-(9Z-octadecenoyl)-sn-glycero-3-phosphate <-> CoA + 1-hexadecanoyl-2-(9Z-octadecenoyl)-sn-glycero-3-phosphate  (cytosol)

47700. MNXR168341_c
   H(+) + ADP + 1-hexadecanoyl-2-(9Z-octadecenoyl)-sn-glycero-3-phosphate <-> ATP + 1-hexadecanoyl-2-(9Z-octadecenoyl)-sn-glycerol  (cytosol)

47701. MNXR167406_c
   hexadecanoyl-CoA + 2-(9Z-octadecenoyl)-glycerol <-> 1-hexadecanoyl-2-(9Z-octadecenoyl)-sn-glycerol + CoA  (cytosol)

47702. MNXR167939_c
   1-hexadecanoyl-2-(9Z)-octadecenoyl-3-octadecanoyl-sn-glycerol + H2O <-> H(+) + octadecanoate + 1-hexadecanoyl-2-(9Z-octadecenoyl)-sn-glycerol  (cytosol)

47703. MNXR163983_c
   a stearoyl-[(hydroxy)phthioceranic acid synthase] + diphosphate + AMP <-> a holo-[(hydroxy)phthioceranic acid synthase] + octadecanoate + ATP  (cytosol)

47704. MNXR120841_c
   a holo-[(hydroxy)phthioceranic acid synthase] + a 3'-(hydroxy)phthioceranyl-2'-palmitoyl(stearoyl)-2-O-sulfo-alpha,alpha-trehalose <-> 2'-palmitoyl/stearoyl-2-O-sulfo-alpha,alpha-trehalose + a (hydroxy)phthioceranyl-[(hydroxy)phthioceranic acid synthase]  (cytosol)

47705. MNXR120842_c
   2 2'-palmitoyl/stearoyl-2-O-sulfo-alpha,alpha-trehalose + a mycobacterial sulfolipid <-> 3 a 3'-(hydroxy)phthioceranyl-2'-palmitoyl(stearoyl)-2-O-sulfo-alpha,alpha-trehalose  (cytosol)

47706. MNXR184688_c
   2 2'-palmitoyl/stearoyl-2-O-sulfo-alpha,alpha-trehalose + CPD-18716 <-> 3 CPD-18714  (cytosol)

47707. MNXR186969_c
   2'-palmitoyl/stearoyl-2-O-sulfo-alpha,alpha-trehalose + hydroxy-phthioceranyl-PKS2 <-> ACP + CPD-18714  (cytosol)

47708. MNXR179117_c
   alpha-Kdo-(2->4)-alpha-Kdo-(2->6)-lipid IVA + Dodecanoyl-ACP <-> KDO(2)-lipid IV(A) with laurate + ACP  (cytosol)

47709. MNXR179217_c
   7 CO2 + 12 NADP(+) + Octadecatetraenoyl-ACP (n-C18:4ACP) + 7 ACP + 8 H2O <-> acetoacetyl-[acp] + 7 Malonyl-acyl-carrierprotein- + 12 NADPH  (cytosol)

47710. MNXR177488_c
   NADP(+) + O-(S-3R-hydroxybutanoylpantetheine-4'-phosphoryl)-L-serine residue <-> acetoacetyl-[acp] + NADPH  (cytosol)

47711. MNXR187081_c
   diphosphate + cyclo-acetoacetyl-L-tryptophan + AMP + ACP <-> ATP + acetoacetyl-[acp] + L-tryptophan  (cytosol)

47712. MNXR189686_c
   acetyl-CoA + carboxyacetyl-[acyl-carrier protein] <-> CO2 + CoA + acetoacetyl-[acp]  (cytosol)

47713. MNXR96373_c
   3 CO2 + 8 NADP(+) + 3 sulfaniumyl group + Decanoyl-ACP (n-C10:0ACP) + 4 H2O <-> acetoacetyl-[acp] + 3 carboxyacetyl-[acyl-carrier protein] + 8 NADPH  (cytosol)

47714. MNXR96378_c
   4 CO2 + 10 NADP(+) + Dodecanoyl-[acyl-carrier protein] + 4 sulfaniumyl group + 5 H2O <-> acetoacetyl-[acp] + 4 carboxyacetyl-[acyl-carrier protein] + 10 NADPH  (cytosol)

47715. MNXR96380_c
   5 CO2 + 12 NADP(+) + myristoyl-[acyl-carrier protein] + 5 sulfaniumyl group + 6 H2O <-> acetoacetyl-[acp] + 5 carboxyacetyl-[acyl-carrier protein] + 12 NADPH  (cytosol)

47716. MNXR96381_c
   5 CO2 + Cis-tetradec-7-enoyl-[acyl-carrier protein] (n-C14:1) + 11 NADP(+) + 5 sulfaniumyl group + 6 H2O <-> acetoacetyl-[acp] + 5 carboxyacetyl-[acyl-carrier protein] + 11 NADPH  (cytosol)

47717. MNXR96386_c
   6 CO2 + 14 NADP(+) + palmitoyl-[acyl-carrier protein] (OLD) + 6 sulfaniumyl group + 7 H2O <-> acetoacetyl-[acp] + 6 carboxyacetyl-[acyl-carrier protein] + 14 NADPH  (cytosol)

47718. MNXR96391_c
   6 CO2 + 13 NADP(+) + 6 sulfaniumyl group + Cis-hexadec-9-enoyl-[acyl-carrier protein] (n-C16:1) + 7 H2O <-> acetoacetyl-[acp] + 6 carboxyacetyl-[acyl-carrier protein] + 13 NADPH  (cytosol)

47719. MNXR96395_c
   7 CO2 + Octadecanoyl-ACP (n-C18:0ACP) + 16 NADP(+) + 7 sulfaniumyl group + 8 H2O <-> acetoacetyl-[acp] + 7 carboxyacetyl-[acyl-carrier protein] + 16 NADPH  (cytosol)

47720. MNXR96398_c
   7 CO2 + 15 NADP(+) + 7 sulfaniumyl group + Cis-octadec-11-enoyl-[acyl-carrier protein] (n-C18:1) + 8 H2O <-> acetoacetyl-[acp] + 7 carboxyacetyl-[acyl-carrier protein] + 15 NADPH  (cytosol)

47721. MNXR168144_c
   3-oxooctanoyl-[ACP] + CO2 + CoA <-> hexanoyl-CoA + carboxyacetyl-[acyl-carrier protein]  (cytosol)

47722. MNXR167388_c
   hexanoyl-CoA + 1-hexadecanoyl-sn-glycero-3-phosphocholine <-> 1-hexadecanoyl-2-hexanoyl-sn-glycero-3-phosphocholine + CoA  (cytosol)

47723. MNXR169422_c
   2 H(+) + adenosine 3',5'-bisphosphate + hexanoyl-4'-phosphopantetheine <-> hexanoyl-CoA + H2O  (cytosol)

47724. MNXR172619_c
   Diglucosylglycerate + hexanoyl-CoA <-> Hexanoyl-diglucosylglycerate + CoA  (cytosol)

47725. MNXR172620_c
   Hexanoyl-diglucosylglycerate + CoA <-> hexanoyl-CoA + Glucosylglycerate  (cytosol)

47726. MNXR177017_c
   2 H(+) + hexanoyl-CoA + 3 malonyl-CoA <-> 3 CO2 + 4 CoA + olivetolate  (cytosol)

47727. MNXR177020_c
   acetyl-CoA + 5 malonyl-CoA <-> 5 CO2 + 6 CoA + olivetolate + 2 H2O  (cytosol)

47728. MNXR182213_c
   H(+) + hexanoyl-CoA + NADPH <-> NADP(+) + CoA + hexanal  (cytosol)

47729. MNXR169488_c
   holo-[mycolipanoate synthase] + 3 (S)-methylmalonyl-CoA + a long-chain fatty acyl-CoA + 6 NADPH <-> long-chain mycolipanoyl-[mycolipanoate synthase] + 3 CO2 + 6 NADP(+) + 4 CoA + 3 H2O  (cytosol)

47730. MNXR169536_c
   H(+) + (3E)-nonen-2-one + NADPH <-> NADP(+) + nonan-2-one  (cytosol)

47731. MNXR169553_c
   dodecanal + NADP(+) <-> H(+) + (2E)-dodecenal + NADPH  (cytosol)

47732. MNXR169582_c
   diphosphate + an aldehyde + NADP(+) + AMP <-> ATP + NADPH + a carboxylate  (cytosol)

47733. MNXR166886_c
   ergosteryl ester + H2O <-> a carboxylate + ergosterol  (cytosol)

47734. MNXR166965_c
   a 2-acylglycerol + a carboxylate <-> a 1,2-diacylglycerol + H2O  (cytosol)

47735. MNXR168515_c
   2 a 1-acylglycerol <-> a 1,2-diacylglycerol + glycerol  (cytosol)

47736. MNXR168518_c
   a fatty acid + a monoacylglycerol <-> a 1,2-diacylglycerol + H2O  (cytosol)

47737. MNXR168566_c
   a fatty acid + a 1-acylglycerol <-> a 1,2-diacylglycerol + H2O  (cytosol)

47738. MNXR168572_c
   a 1,2-diacyl-sn-glycero-3-phosphocholine + a 2-acylglycerol <-> a monoacyl-sn-glycero-3-phosphocholine + a 1,2-diacylglycerol  (cytosol)

47739. MNXR168522_c
   a 1,2-diacyl-sn-glycero-3-phosphocholine + a 1-O-alkyl-2-acetyl-sn-glycerol <-> a monoacyl-sn-glycero-3-phosphocholine + a 1-O-alkyl-2-acetyl-3-acyl-sn-glycerol  (cytosol)

47740. MNXR168523_c
   a 1,2-diacyl-sn-glycero-3-phosphocholine + a 1-acyl-sn-glycerol <-> 1,3-diacyl-sn-glycerol + a monoacyl-sn-glycero-3-phosphocholine  (cytosol)

47741. MNXR167676_c
   3-acyl-sn-glycerol + a 1,2-diacyl-sn-glycero-3-phosphocholine <-> a 1-acyl-sn-glycero-3-phosphocholine + 1,3-diacyl-sn-glycerol  (cytosol)

47742. MNXR167722_c
   a 1,2-diacyl-sn-glycero-3-phosphocholine + a 1-acyl-sn-glycerol <-> a 1-acyl-sn-glycero-3-phosphocholine + 1,3-diacyl-sn-glycerol  (cytosol)

47743. MNXR167724_c
   a 1,2-diacyl-sn-glycero-3-phosphocholine + a 2-acylglycerol <-> a 1-acyl-sn-glycero-3-phosphocholine + a 2,3-diacyl-sn-glycerol  (cytosol)

47744. MNXR168521_c
   an N-acylsphing-4-enine + a 1,2-diacyl-sn-glycero-3-phosphocholine <-> a 1-acyl-sn-glycero-3-phosphocholine + a 1-O-acyl-N-acylsphing-4-enine  (cytosol)

47745. MNXR168530_c
   N-(acetyl)-sphing-4-enine + a 1,2-diacyl-sn-glycero-3-phosphocholine <-> a 1-acyl-sn-glycero-3-phosphocholine + 1-O-acyl-N-(acetyl)-sphing-4-enine  (cytosol)

47746. MNXR168552_c
   a 1,2-diacyl-sn-glycero-3-phospho-(1D-myo-inositol) + sn-glycerol 3-phosphocholine <-> a 1-acyl-sn-glycero-3-phosphocholine + a 1-acyl-sn-glycero-3-phospho-(1D-myo-inositol)  (cytosol)

47747. MNXR168565_c
   a 1-acyl-sn-glycero-3-phosphoethanolamine + a 1-acyl-sn-glycero-3-phosphocholine <-> a 1,2-diacyl-sn-glycero-3-phosphoethanolamine + sn-glycerol 3-phosphocholine  (cytosol)

47748. MNXR167723_c
   3-acyl-sn-glycerol + a 1,2-diacyl-sn-glycero-3-phosphoethanolamine <-> a 1-acyl-sn-glycero-3-phosphoethanolamine + 1,3-diacyl-sn-glycerol  (cytosol)

47749. MNXR167334_c
   a 1-acyl-sn-glycero-3-phosphoethanolamine + (9Z,12Z)-octadecadienoyl-CoA <-> 1-acyl-2-(9Z,12Z)-octadecadienoyl-sn-glycero-3-phosphoethanolamine + CoA  (cytosol)

47750. MNXR167849_c
   a 1-acyl-sn-glycero-3-phosphoethanolamine + (9Z,12Z)-octadecadienoate <-> 1-acyl-2-(9Z,12Z)-octadecadienoyl-sn-glycero-3-phosphoethanolamine + H2O  (cytosol)

47751. MNXR167368_c
   (9Z)-octadecenoyl-CoA + a 1-acyl-sn-glycero-3-phosphoethanolamine <-> 1-acyl-2-(9Z)-octadecenoyl-sn-glycero-3-phosphoethanolamine + CoA  (cytosol)

47752. MNXR167376_c
   hexadecanoyl-CoA + a 1-acyl-sn-glycero-3-phosphoethanolamine <-> 1-acyl-2-hexadecanoyl-sn-glycero-3-phosphoethanolamine + CoA  (cytosol)

47753. MNXR167378_c
   octanoyl-CoA + a 1-acyl-sn-glycero-3-phosphoethanolamine <-> 1-acyl-2-octanoyl-sn-glycero-3-phosphoethanolamine + CoA  (cytosol)

47754. MNXR167564_c
   a 1-acyl-sn-glycero-3-phosphoethanolamine + H2O <-> ethanolamine + a 1-acyl-sn-glycero-3-phosphate  (cytosol)

47755. MNXR162260_c
   1-octadecanoyl-2-5,8,11,14,17-eicosapentaenoyl-sn-glycerol-3-phosphate + ethanolamine <-> Phosphatidylethanolamine(18:0/20:5(5Z,8Z,11Z,14Z,17Z)) + H2O  (cytosol)

47756. MNXR156277_c
   1,2-Diacyl-sn-glycerol(18:0/20:5(5Z,8Z,11Z,14Z,17Z)) + CDP-ethanolamine <-> Phosphatidylethanolamine(18:0/20:5(5Z,8Z,11Z,14Z,17Z)) + CMP  (cytosol)

47757. MNXR161021_c
   Phosphatidylethanolamine(18:0/20:5(5Z,8Z,11Z,14Z,17Z)) + H2O <-> 1-octadecanoyl-sn-glycero-3-phosphoethanolamine + (5Z,8Z,11Z,14Z,17Z)-eicosapentaenoate  (cytosol)

47758. MNXR159429_c
   Phosphatidylethanolamine(18:0/18:3(6Z,9Z,12Z)) + CoA <-> (6Z,9Z,12Z)-octadecatrienoyl-CoA + 1-octadecanoyl-sn-glycero-3-phosphoethanolamine  (cytosol)

47759. MNXR158710_c
   (6Z,9Z,12Z)-octadecatrienoyl-CoA + FAD <-> 2 H(+) + FADH2 + 2E,6Z,9Z,12Z-Octadecatetraenoyl Coenzyme A  (cytosol)

47760. MNXR162478_c
   (6Z,9Z,12Z)-octadecatrienoyl-CoA + O2 <-> H2O2 + 2E,6Z,9Z,12Z-Octadecatetraenoyl Coenzyme A  (cytosol)

47761. MNXR187036_c
   (6Z,9Z,12Z)-octadecatrienoyl-CoA + RH <-> (6Z,9Z,12Z)-octadecatrienoyl-containing glycerolipid + CoA  (cytosol)

47762. MNXR177188_c
   (6Z,9Z,12Z)-octadecatrienoyl-containing glycerolipid <-> (8Z,11Z,14Z)-eicosatrienoate  (cytosol)

47763. MNXR103973_c
   (8Z,11Z,14Z)-eicosatrienoate + 2 O2 <-> Prostaglandin G1  (cytosol)

47764. MNXR167984_c
   (12S)-hydroperoxy-(8Z,10E,14Z)-eicosatrienoate <-> (8Z,11Z,14Z)-eicosatrienoate + O2  (cytosol)

47765. MNXR169500_c
   (8Z,11Z,14Z)-eicosatrienoate + 2 O2 <-> prostaglandin G1  (cytosol)

47766. MNXR169662_c
   (8R)-hydroperoxy-(9E,11Z,14Z)-eicosatrienoate <-> (8Z,11Z,14Z)-eicosatrienoate + O2  (cytosol)

47767. MNXR169663_c
   10-hydroperoxy-(8Z,11Z,14Z)-eicosatrienoate <-> (8Z,11Z,14Z)-eicosatrienoate + O2  (cytosol)

47768. MNXR169664_c
   11-hydroperoxy-(8Z,12E,14Z)-eicosatrienoate <-> (8Z,11Z,14Z)-eicosatrienoate + O2  (cytosol)

47769. MNXR171671_c
   (15S)-hydroperoxy-(8Z,11Z,13E)-eicosatrienoate <-> (8Z,11Z,14Z)-eicosatrienoate + O2  (cytosol)

47770. MNXR171909_c
   (8Z,11Z,14Z)-eicosatrienoate + NH4(+) <-> (8Z,11Z,14Z)-eicosatrienamide + H2O  (cytosol)

47771. MNXR177189_c
   (5Z,8Z,11Z,14Z)-eicosatetraenoate + Acceptor + 2 H2O <-> a reduced unknown two electron carrier + (8Z,11Z,14Z)-eicosatrienoate + O2  (cytosol)

47772. MNXR173980_c
   2 a reduced unknown two electron carrier + N2 <-> hydrazine + 2 Acceptor  (cytosol)

47773. MNXR175944_c
   NO + a reduced unknown two electron carrier + NH4(+) <-> hydrazine + Acceptor + H2O  (cytosol)

47774. MNXR183565_c
   NO + 3 Cytochromes-C-Reduced + NH4(+) <-> 3 an oxidized c-type cytochrome + hydrazine + H2O  (cytosol)

47775. MNXR175559_c
   keto-D-fructose + Cytochromes-C-Reduced <-> D-mannitol + an oxidized c-type cytochrome  (cytosol)

47776. MNXR173437_c
   D-mannitol + O2 <-> alpha-D-mannopyranose + H2O2  (cytosol)

47777. MNXR109975_c
   2 alpha-D-mannopyranose + G00014 <-> G00013 + 2 H2O  (cytosol)

47778. MNXR179728_c
   2 D-mannose + G00014 <-> G00013 + 2 H2O  (cytosol)

47779. MNXR115323_c
   2 alpha-D-mannopyranose + N(4)-{beta-D-GlcNAc-(1->2)-alpha-D-Man-(1->3)-[alpha-D-Man-(1->6)]-beta-D-Man-(1->4)-beta-D-GlcNAc-(1->4)-beta-D-GlcNAc}-L-Asn residue <-> N(4)-{beta-D-GlcNAc-(1->2)-alpha-D-Man-(1->3)-[alpha-D-Man-(1->3)-[alpha-D-Man-(1->6)]-alpha-D-Man-(1->6)]-beta-D-Man-(1->4)-beta-D-GlcNAc-(1->4)-beta-D-GlcNAc}-L-Asn residue + 2 H2O  (cytosol)

47780. MNXR174316_c
   2 alpha-D-mannopyranose + Mannosyl3-N-acetyl-glucosamine2-R <-> N(4)-{beta-D-GlcNAc-(1->2)-alpha-D-Man-(1->3)-[alpha-D-Man-(1->3)-[alpha-D-Man-(1->6)]-alpha-D-Man-(1->6)]-beta-D-Man-(1->4)-beta-D-GlcNAc-(1->4)-beta-D-GlcNAc}-L-Asn residue + 2 H2O  (cytosol)

47781. MNXR173129_c
   alpha-D-mannopyranose <-> D-fructose  (cytosol)

47782. MNXR173130_c
   D-fructose <-> beta-D-mannose  (cytosol)

47783. MNXR142597_c
   beta-D-mannose <-> H2O  (cytosol)

47784. MNXR166894_c
   beta-D-mannose + an inositol-1-phosphophytoceramide <-> a mannosylinositol-1-phosphophytoceramide + H2O  (cytosol)

47785. MNXR170619_c
   N(4)-(alpha-D-Man-(1->2)-alpha-D-Man-(1->2)-alpha-D-Man-(1->3)-[alpha-D-Man-(1->2)-alpha-D-Man-(1->3)-[alpha-D-Man-(1->2)-alpha-D-Man-(1->6)]-alpha-D-Man-(1->6)]-beta-D-Man-(1->4)-beta-D-GlcNAc-(1->4)-alpha-D-GlcNAc)-L-asparaginyl-[protein] (N-glucan mannose isomer 9A1,2,3B1,2,3) + H2O <-> N(4)-(alpha-D-Man-(1->2)-alpha-D-Man-(1->2)-alpha-D-Man-(1->3)-[alpha-D-Man-(1->3)-[alpha-D-Man-(1->2)-alpha-D-Man-(1->6)]-alpha-D-Man-(1->6)]-beta-D-Man-(1->4)-beta-D-GlcNAc-(1->4)-alpha-D-GlcNAc)-L-asparaginyl-[protein] (N-glucan mannose isomer 8A1,2,3B1,3) + beta-D-mannose  (cytosol)

47786. MNXR170625_c
   N(4)-(alpha-D-Man-(1->2)-alpha-D-Man-(1->2)-alpha-D-Man-(1->3)-[alpha-D-Man-(1->3)-[alpha-D-Man-(1->2)-alpha-D-Man-(1->6)]-alpha-D-Man-(1->6)]-beta-D-Man-(1->4)-beta-D-GlcNAc-(1->4)-alpha-D-GlcNAc)-L-asparaginyl-[protein] (N-glucan mannose isomer 8A1,2,3B1,3) + 3 H2O <-> N(4)-(alpha-D-Man-(1->3)-[alpha-D-Man-(1->3)-[alpha-D-Man-(1->6)]-alpha-D-Man-(1->6)]-beta-D-Man-(1->4)-beta-D-GlcNAc-(1->4)-beta-D-GlcNAc)-L-asparaginyl-[protein] (N-glucan mannose isomer 5A1,2) + 3 beta-D-mannose  (cytosol)

47787. MNXR170620_c
   N(4)-(alpha-D-Man-(1->2)-alpha-D-Man-(1->2)-alpha-D-Man-(1->3)-[alpha-D-Man-(1->2)-alpha-D-Man-(1->3)-[alpha-D-Man-(1->2)-alpha-D-Man-(1->6)]-alpha-D-Man-(1->6)]-beta-D-Man-(1->4)-beta-D-GlcNAc-(1->4)-alpha-D-GlcNAc)-L-asparaginyl-[protein] (N-glucan mannose isomer 9A1,2,3B1,2,3) + 4 H2O <-> N(4)-(alpha-D-Man-(1->3)-[alpha-D-Man-(1->3)-[alpha-D-Man-(1->6)]-alpha-D-Man-(1->6)]-beta-D-Man-(1->4)-beta-D-GlcNAc-(1->4)-beta-D-GlcNAc)-L-asparaginyl-[protein] (N-glucan mannose isomer 5A1,2) + 4 beta-D-mannose  (cytosol)

47788. MNXR170624_c
   N(4)-(alpha-D-Man-(1->3)-[alpha-D-Man-(1->2)-alpha-D-Man-(1->3)-[alpha-D-Man-(1->6)]-alpha-D-Man-(1->6)]-beta-D-Man-(1->4)-beta-D-GlcNAc-(1->4)-beta-D-GlcNAc)-L-asparaginyl-[protein] (N-glucan mannose isomer 6A1,2B2) + H2O <-> N(4)-(alpha-D-Man-(1->3)-[alpha-D-Man-(1->3)-[alpha-D-Man-(1->6)]-alpha-D-Man-(1->6)]-beta-D-Man-(1->4)-beta-D-GlcNAc-(1->4)-beta-D-GlcNAc)-L-asparaginyl-[protein] (N-glucan mannose isomer 5A1,2) + beta-D-mannose  (cytosol)

47789. MNXR170628_c
   N(4)-(alpha-D-Man-(1->2)-alpha-D-Man-(1->3)-[alpha-D-Man-(1->3)-[alpha-D-Man-(1->6)]-alpha-D-Man-(1->6)]-beta-D-Man-(1->4)-beta-D-GlcNAc-(1->4)-beta-D-GlcNAc)-L-asparaginyl-[protein] (N-glucan mannose isomer 6A1,2,3) + H2O <-> N(4)-(alpha-D-Man-(1->3)-[alpha-D-Man-(1->3)-[alpha-D-Man-(1->6)]-alpha-D-Man-(1->6)]-beta-D-Man-(1->4)-beta-D-GlcNAc-(1->4)-beta-D-GlcNAc)-L-asparaginyl-[protein] (N-glucan mannose isomer 5A1,2) + beta-D-mannose  (cytosol)

47790. MNXR170621_c
   N(4)-{alpha-D-Man-(1->2)-alpha-D-Man-(1->3)-[alpha-D-Man-(1->2)-alpha-D-Man-(1->3)-[alpha-D-Man-(1->2)-alpha-D-Man-(1->6)]-alpha-D-Man-(1->6)]-beta-D-Man-(1->4)-beta-D-GlaNAc-(1->4)-beta-D-GlcNAc}-L-asparaginyl-[protein] (N-glucan mannose isomer 8A1,2,3B1,2) + beta-D-mannose <-> N(4)-(alpha-D-Man-(1->2)-alpha-D-Man-(1->2)-alpha-D-Man-(1->3)-[alpha-D-Man-(1->2)-alpha-D-Man-(1->3)-[alpha-D-Man-(1->2)-alpha-D-Man-(1->6)]-alpha-D-Man-(1->6)]-beta-D-Man-(1->4)-beta-D-GlcNAc-(1->4)-alpha-D-GlcNAc)-L-asparaginyl-[protein] (N-glucan mannose isomer 9A1,2,3B1,2,3) + H2O  (cytosol)

47791. MNXR170622_c
   N(4)-{alpha-D-Man-(1->2)-alpha-D-Man-(1->3)-[alpha-D-Man-(1->2)-alpha-D-Man-(1->3)-[alpha-D-Man-(1->2)-alpha-D-Man-(1->6)]-alpha-D-Man-(1->6)]-beta-D-Man-(1->4)-beta-D-GlaNAc-(1->4)-beta-D-GlcNAc}-L-asparaginyl-[protein] (N-glucan mannose isomer 8A1,2,3B1,2) + H2O <-> N(4)-(alpha-D-Man-(1->2)-alpha-D-Man-(1->3)-[alpha-D-Man-(1->2)-alpha-D-Man-(1->3)-[alpha-D-Man-(1->6)]-alpha-D-Man-(1->6)]-beta-D-Man-(1->4)-beta-D-GlcNAc-(1->4)-beta-D-GlcNAc)-L-asparaginyl-[protein] (N-glucan mannose isomer 7A1,2,3B2) + beta-D-mannose  (cytosol)

47792. MNXR170623_c
   N(4)-(alpha-D-Man-(1->2)-alpha-D-Man-(1->3)-[alpha-D-Man-(1->2)-alpha-D-Man-(1->3)-[alpha-D-Man-(1->6)]-alpha-D-Man-(1->6)]-beta-D-Man-(1->4)-beta-D-GlcNAc-(1->4)-beta-D-GlcNAc)-L-asparaginyl-[protein] (N-glucan mannose isomer 7A1,2,3B2) + H2O <-> N(4)-(alpha-D-Man-(1->3)-[alpha-D-Man-(1->2)-alpha-D-Man-(1->3)-[alpha-D-Man-(1->6)]-alpha-D-Man-(1->6)]-beta-D-Man-(1->4)-beta-D-GlcNAc-(1->4)-beta-D-GlcNAc)-L-asparaginyl-[protein] (N-glucan mannose isomer 6A1,2B2) + beta-D-mannose  (cytosol)

47793. MNXR170626_c
   N(4)-(alpha-D-Man-(1->2)-alpha-D-Man-(1->2)-alpha-D-Man-(1->3)-[alpha-D-Man-(1->3)-[alpha-D-Man-(1->2)-alpha-D-Man-(1->6)]-alpha-D-Man-(1->6)]-beta-D-Man-(1->4)-beta-D-GlcNAc-(1->4)-alpha-D-GlcNAc)-L-asparaginyl-[protein] (N-glucan mannose isomer 8A1,2,3B1,3) + H2O <-> N(4)-(alpha-D-Man-(1->2)-alpha-D-Man-(1->3)-[alpha-D-Man-(1->3)-[alpha-D-Man-(1->6)]-alpha-D-Man-(1->2)-alpha-D-Man-(1->6)]-beta-D-Man-(1->4)-beta-D-GlcNAc-(1->4)-beta-D-GlcNAc)-L-asparaginyl-[protein] (N-glucan mannose isomer 7A1,2,3B1) + beta-D-mannose  (cytosol)

47794. MNXR170627_c
   N(4)-(alpha-D-Man-(1->2)-alpha-D-Man-(1->3)-[alpha-D-Man-(1->3)-[alpha-D-Man-(1->6)]-alpha-D-Man-(1->2)-alpha-D-Man-(1->6)]-beta-D-Man-(1->4)-beta-D-GlcNAc-(1->4)-beta-D-GlcNAc)-L-asparaginyl-[protein] (N-glucan mannose isomer 7A1,2,3B1) + H2O <-> N(4)-(alpha-D-Man-(1->2)-alpha-D-Man-(1->3)-[alpha-D-Man-(1->3)-[alpha-D-Man-(1->6)]-alpha-D-Man-(1->6)]-beta-D-Man-(1->4)-beta-D-GlcNAc-(1->4)-beta-D-GlcNAc)-L-asparaginyl-[protein] (N-glucan mannose isomer 6A1,2,3) + beta-D-mannose  (cytosol)

47795. MNXR170629_c
   N(4)-(alpha-D-Man-(1->2)-alpha-D-Man-(1->2)-alpha-D-Man-(1->3)-[alpha-D-Man-(1->3)-[alpha-D-Man-(1->2)-alpha-D-Man-(1->6)]-alpha-D-Man-(1->6)]-beta-D-Man-(1->4)-beta-D-GlcNAc-(1->4)-alpha-D-GlcNAc)-L-asparaginyl-[protein] (N-glucan mannose isomer 8A1,2,3B1,3) + H2O <-> N(4)-(alpha-D-Man-(1->2)-alpha-D-Man-(1->2)-alpha-D-Man-(1->3)-[alpha-D-Man-(1->3)-[alpha-D-Man-(1->6)]-alpha-D-Man-(1->6)]-beta-D-Man-(1->4)-beta-D-GlcNAc-(1->4)-beta-D-GlcNAc)-L-asparaginyl-[protein] (N-glucan mannose isomer 7A1,2,3B3) + beta-D-mannose  (cytosol)

47796. MNXR173186_c
   H(+) + alpha-D-mannose 6-phosphate + dADP <-> dATP + beta-D-mannose  (cytosol)

47797. MNXR172304_c
   ApppA2'p5'A + diphosphate <-> dATP + P(1),P(3)-bis(5'-adenosyl) triphosphate  (cytosol)

47798. MNXR172895_c
   relaxed circular DNA + dADP + phosphate <-> negatively supercoiled circular DNA + dATP  (cytosol)

47799. MNXR172894_c
   relaxed circular DNA + ADP + phosphate <-> negatively supercoiled circular DNA + ATP  (cytosol)

47800. MNXR173161_c
   beta-D-glucose + dATP <-> H(+) + beta-D-glucose 6-phosphate + dADP  (cytosol)

47801. MNXR173120_c
   H(+) + beta-D-glucose 6-phosphate + NADPH <-> NADP(+) + D-mannitol 1-phosphate  (cytosol)

47802. MNXR169637_c
   H(+) + 12-oxo-(5S)-hydroxy-(6E,8E,10E,14Z)-eicosatetraenoate + NADPH <-> NADP(+) + 6-trans-leukotriene B4  (cytosol)

47803. MNXR169638_c
   H(+) + 12-oxo-20-hydroxy-leukotriene B4 + NADPH <-> NADP(+) + 20-hydroxy-leukotriene B4  (cytosol)

47804. MNXR169659_c
   L-methionyl-[F-actin] + O2 + NADPH <-> L-methionyl-(R)-S-oxide-[F-actin] + NADP(+) + H2O  (cytosol)

47805. MNXR169682_c
   2 NADP(+) + a (2S,3R)-flavan-3-ol <-> an anthocyanidin with a 3-hydroxy group + 2 NADPH  (cytosol)

47806. MNXR169683_c
   2 NADP(+) + a (2S,3S)-flavan-3-ol <-> an anthocyanidin with a 3-hydroxy group + 2 NADPH  (cytosol)

47807. MNXR169725_c
   an N-(1,2-saturated acyl)sphinganine + O2 + NADPH <-> an N-(2-hydroxyacyl)-sphinganine + NADP(+) + H2O  (cytosol)

47808. MNXR169909_c
   [amino-group carrier protein]-C-terminal-gamma-(5-phospho-L-glutamyl)-L-glutamate + NADPH <-> [amino-group carrier protein]-C-terminal-gamma-(L-glutamyl-5-semialdehyde)-L-glutamate + NADP(+) + phosphate  (cytosol)

47809. MNXR169918_c
   a long-chain primary fatty alcohol + 2 NADP(+) + CoA <-> a long-chain fatty acyl-CoA + 2 NADPH  (cytosol)

47810. MNXR112897_c
   a wax ester <-> a long-chain fatty acyl-CoA  (cytosol)

47811. MNXR163873_c
   Long-chain 3-hydroxysterol ester + CoA <-> a long-chain fatty acyl-CoA + 3beta-Hydroxysterol  (cytosol)

47812. MNXR165735_c
   diphosphate + a long-chain fatty acyl-CoA + AMP <-> ATP + a long-chain fatty acid + CoA  (cytosol)

47813. MNXR165607_c
   a wax ester + H2O <-> a long-chain fatty acid + a long chain fatty alcohol  (cytosol)

47814. MNXR165819_c
   ethanol + a long-chain fatty acid <-> a long-chain fatty acyl ethyl ester + H2O  (cytosol)

47815. MNXR165882_c
   ethanolamine + a long-chain fatty acid <-> N-(long-chain fatty acyl)ethanolamine + H2O  (cytosol)

47816. MNXR166069_c
   L-cysteinyl-[protein] + ATP + a long-chain fatty acid <-> S-(long-chain fatty acyl)-L-cysteinyl-[protein] + diphosphate + AMP  (cytosol)

47817. MNXR167141_c
   a long-chain fatty acid + 1-O-alkylglycerone 3-phosphate <-> a long chain fatty alcohol + a 1-acylglycerone 3-phosphate  (cytosol)

47818. MNXR167468_c
   a wax ester + CoA <-> an acyl-CoA + a long chain fatty alcohol  (cytosol)

47819. MNXR167154_c
   1-O-alkyl-2-acyl-sn-glycero-3-phosphate + CoA <-> an acyl-CoA + 1-O-alkyl-sn-glycero-3-phosphate  (cytosol)

47820. MNXR167626_c
   1',3'-bis-[1-acyl-sn-glycero-3-phospho]-glycerol + an acyl-CoA <-> CoA + 1'-[1,2-diacyl-sn-glycero-3-phospho],3'-[1-acyl-sn-glycero-3-phospho]-glycerol  (cytosol)

47821. MNXR167340_c
   (9Z)-octadecenoyl-CoA + 1'-[1,2-diacyl-sn-glycero-3-phospho],3'-[1-acyl-sn-glycero-3-phospho]-glycerol <-> 1'-[1,2-diacyl-sn-glycero-3-phospho],3'-[1-acyl,2-(9Z)-octadecenoyl-sn-glycero-3-phospho]-glycerol + CoA  (cytosol)